# Metabolic pathways - Plasmodium knowlesi (part 2 of 3)
KEGG pathway pkn01100
Organism: Plasmodium knowlesi (Eukaryotes > Protists > Alveolates > Apicomplexans)
Projected from a reference pathway through KEGG orthologs, so not all of it need apply to this organism.

C5 isoprenoid biosynthesis, non-mevalonate pathway (module M00096, partly present)
(7) 1-Hydroxy-2-methyl-2-butenyl 4-diphosphate <=> Isopentenyl diphosphate. 1-Hydroxy-2-methyl-2-butenyl 4-diphosphate + 2 Reduced ferredoxin + 2 H+ <=> Isopentenyl diphosphate + 2 Oxidized ferredoxin + H2O (R05884, EC 1.17.7.4). Catalysed by 4-hydroxy-3-methylbut-2-en-1-yl diphosphate reductase: PKNH_0209100 (7318634).
(8) Isopentenyl diphosphate <=> Dimethylallyl diphosphate. Reaction R01123. No gene is listed for this step.

De novo pyrimidine biosynthesis, glutamine (+ PRPP) => UMP (module M00051, partly present)
(1) L-Glutamine <=> Carbamoyl phosphate. 2 ATP + L-Glutamine + HCO3- + H2O <=> 2 ADP + Orthophosphate + L-Glutamate + Carbamoyl phosphate (R00575, EC 6.3.5.5). Catalysed by carbamoyl-phosphate synthase: PKNH_1408600 (7323401).
(2) Carbamoyl phosphate <=> N-Carbamoyl-L-aspartate. Carbamoyl phosphate + L-Aspartate <=> Orthophosphate + N-Carbamoyl-L-aspartate (R01397, EC 2.1.3.2). Catalysed by aspartate carbamoyltransferase catalytic subunit: PKNH_1256500 (7322244).
(3) N-Carbamoyl-L-aspartate <=> (S)-Dihydroorotate. (S)-Dihydroorotate + H2O <=> N-Carbamoyl-L-aspartate (R01993, EC 3.5.2.3). Catalysed by dihydroorotase: PKNH_1208100 (7322132).
(4) (S)-Dihydroorotate <=> Orotate. (S)-Dihydroorotate + Quinone <=> Orotate + Hydroquinone (R01868, EC 1.3.5.2). Catalysed by dihydroorotate dehydrogenase: PKNH_1147400 (7321689).
(5) Orotate + 5-Phospho-alpha-D-ribose 1-diphosphate <=> Orotidine 5'-phosphate. Orotidine 5'-phosphate + Diphosphate <=> Orotate + 5-Phospho-alpha-D-ribose 1-diphosphate (R01870, EC 2.4.2.10). Catalysed by orotate phosphoribosyltransferase: PKNH_1020400 (7321294).
(6) Orotidine 5'-phosphate <=> UMP. Orotidine 5'-phosphate <=> UMP + CO2 (R00965, EC 4.1.1.23). Catalysed by orotidine-5'-phosphate decarboxylase: PKNH_0607700 (7319758).

Heme biosynthesis, plants and bacteria, glutamate => heme (module M00121, partly present)
(1) L-Glutamate <=> L-Glutamyl-tRNA(Glu). tRNA(Glu) + L-Glutamate + ATP <=> L-Glutamyl-tRNA(Glu) + Diphosphate + AMP (R05578, EC 6.1.1.17). Catalysed by glutamyl-tRNA synthetase: PKNH_1114300 (7321821), PKNH_1251700 (7322191).
(2) L-Glutamyl-tRNA(Glu) <=> (S)-4-Amino-5-oxopentanoate. Reaction R04109. No gene is listed for this step.
(3) (S)-4-Amino-5-oxopentanoate <=> 5-Aminolevulinate. Reaction R02272. No gene is listed for this step.
(4) 5-Aminolevulinate <=> Porphobilinogen. Reaction R00036. No gene is listed for this step.
(5) Porphobilinogen <=> Hydroxymethylbilane. 4 Porphobilinogen + H2O <=> Hydroxymethylbilane + 4 Ammonia (R00084, EC 2.5.1.61). Catalysed by hydroxymethylbilane synthase: PKNH_1309500 (7322581).
(6) Hydroxymethylbilane <=> Uroporphyrinogen III. Reaction R03165. No gene is listed for this step.
(7) Uroporphyrinogen III <=> Coproporphyrinogen III. Uroporphyrinogen III <=> Coproporphyrinogen III + 4 CO2 (R03197, EC 4.1.1.37). Catalysed by uroporphyrinogen decarboxylase: PKNH_1143000 (7321641).
(8) Coproporphyrinogen III <=> Protoporphyrinogen IX. Coproporphyrinogen III + Oxygen <=> Protoporphyrinogen IX + 2 CO2 + 2 H2O (R03220, EC 1.3.3.3). Catalysed by coproporphyrinogen III oxidase: PKNH_0940200 (7320570).
(9) Protoporphyrinogen IX <=> Protoporphyrin. Protoporphyrinogen IX + 3 Oxygen <=> Protoporphyrin + 3 Hydrogen peroxide (R03222, EC 1.3.3.4). Catalysed by protoporphyrinogen/coproporphyrinogen III oxidase: PKNH_0612500 (7319609).
(10) Protoporphyrin <=> Heme. Protoporphyrin + Fe2+ <=> Heme + 2 H+ (R00310, EC 4.98.1.1). Catalysed by protoporphyrin/coproporphyrin ferrochelatase: PKNH_1106400 (7321746).

Methionine degradation (module M00035, partly present)
(1) L-Methionine <=> S-Adenosyl-L-methionine. Orthophosphate + Diphosphate + S-Adenosyl-L-methionine <=> ATP + L-Methionine + H2O (R00177, EC 2.5.1.6). Catalysed by S-adenosylmethionine synthetase: PKNH_0720200 (7319947).
(2) S-Adenosyl-L-methionine <=> S-Adenosyl-L-homocysteine. S-Adenosyl-L-methionine + DNA cytosine <=> S-Adenosyl-L-homocysteine + 5-Methylcytosine in DNA (R04858, EC 2.1.1.37). Catalysed by DNA (cytosine-5)-methyltransferase 1: PKNH_0211900 (7318686).
(3) S-Adenosyl-L-homocysteine <=> L-Homocysteine. S-Adenosyl-L-homocysteine + H2O <=> Adenosine + L-Homocysteine (R00192, EC 3.13.2.1). Catalysed by adenosylhomocysteinase: PKNH_1012000 (7321209).
(4) L-Serine + L-Homocysteine <=> L-Cystathionine. Reaction R01290. No gene is listed for this step.

C4-dicarboxylic acid cycle, phosphoenolpyruvate carboxykinase type (module M00170, partly present)
(1) Phosphoenolpyruvate <=> Oxaloacetate. Orthophosphate + Oxaloacetate <=> H2O + Phosphoenolpyruvate + CO2 (R00345, EC 4.1.1.31). Catalysed by phosphoenolpyruvate carboxylase: PKNH_1332000 (7322843).
(2) Oxaloacetate <=> L-Aspartate. L-Aspartate + 2-Oxoglutarate <=> Oxaloacetate + L-Glutamate (R00355, EC 2.6.1.1). Catalysed by aspartate aminotransferase, mitochondrial: PKNH_0416400 (7319294).
(3) L-Aspartate <=> Oxaloacetate. Reaction R00355 (PKNH_0416400), as in step 2 of module M00170.
(4) Oxaloacetate <=> Phosphoenolpyruvate. ATP + Oxaloacetate <=> ADP + Phosphoenolpyruvate + CO2 (R00341, EC 4.1.1.49). Catalysed by phosphoenolpyruvate carboxykinase (ATP): PKNH_1258600 (7322416).

Glycine cleavage system (module M00621, partly present)
(1) Glycine + Lipoylprotein <=> [Protein]-S8-aminomethyldihydrolipoyllysine + CO2. Reaction R03425. No gene is listed for this step.
(2) [Protein]-S8-aminomethyldihydrolipoyllysine + Tetrahydrofolate <=> Dihydrolipoylprotein + 5,10-Methylenetetrahydrofolate + Ammonia (R04125, EC 2.1.2.10). Catalysed by glycine cleavage system T protein (aminomethyltransferase): PKNH_1105800 (7321740).
(3) Dihydrolipoylprotein <=> Lipoylprotein. Dihydrolipoylprotein + NAD+ <=> Lipoylprotein + NADH + H+ (R03815, EC 1.8.1.4). Catalysed by dihydrolipoyl dehydrogenase: PKNH_0504500, PKNH_1451700.
(4) From the substrate of step 2: Glycine + Tetrahydrofolate <=> Ammonia + 5,10-Methylenetetrahydrofolate. Glycine + Tetrahydrofolate + NAD+ <=> 5,10-Methylenetetrahydrofolate + Ammonia + CO2 + NADH + H+ (R01221, EC 1.4.1.27). Catalysed by dihydrolipoyl dehydrogenase: PKNH_0504500, PKNH_1451700; glycine cleavage system T protein (aminomethyltransferase): PKNH_1105800; glycine cleavage system H protein: PKNH_0931100 (7320799).

Triacylglycerol biosynthesis (module M00089, partly present)
(1) sn-Glycerol 3-phosphate <=> 1-Acyl-sn-glycerol 3-phosphate. sn-Glycerol 3-phosphate + Acyl-CoA <=> 1-Acyl-sn-glycerol 3-phosphate + CoA (R00851, EC 2.3.1.15). Catalysed by glycerol-3-phosphate O-acyltransferase: PKNH_1418900 (7323424); glycerol-3-phosphate O-acyltransferase / dihydroxyacetone phosphate acyltransferase: PKNH_1431900 (7323096).
(2) 1-Acyl-sn-glycerol 3-phosphate <=> Phosphatidate. Reaction R02241. No gene is listed for this step.
(3) Phosphatidate <=> 1,2-Diacyl-sn-glycerol. Phosphatidate + H2O <=> 1,2-Diacyl-sn-glycerol + Orthophosphate (R02239, EC 3.1.3.4). Catalysed by phosphatidate phosphatase LPIN: PKNH_0839900 (7320360).
(4) 1,2-Diacyl-sn-glycerol <=> Triacylglycerol. Triacylglycerol + CoA <=> 1,2-Diacyl-sn-glycerol + Acyl-CoA (R02251, EC 2.3.1.20). Catalysed by diacylglycerol O-acyltransferase 1: PKNH_0818500 (7320259).

Lipoic acid biosynthesis, plants and bacteria, octanoyl-ACP => dihydrolipoyl-E2/H (module M00881, partly present)
(1) Octanoyl-[acp] <=> [Lipoyl-carrier protein E2]-N6-octanoyl-L-lysine. Octanoyl-[acp] + Lipoyl-carrier protein E2 <=> [Lipoyl-carrier protein E2]-N6-octanoyl-L-lysine + Acyl-carrier protein (R12427, EC 2.3.1.181). Catalysed by lipoyl-AMP:Nepsilon-lysine lipoyltransferase / lipoyl(octanoyl) transferase: PKNH_0721600 (7319960).
(2) [Lipoyl-carrier protein E2]-N6-octanoyl-L-lysine <=> Enzyme N6-(dihydrolipoyl)lysine. [Lipoyl-carrier protein E2]-N6-octanoyl-L-lysine + [Fe-S] cluster scaffold protein carrying a [4Fe-4S]2+ cluster + 2 S-Adenosyl-L-methionine + 2 Reduced [2Fe-2S] ferredoxin + 8 H+ <=> Enzyme N6-(dihydrolipoyl)lysine + [Fe-S] cluster scaffold protein + 2 Hydrogen sulfide + 4 Fe2+ + 2 L-Methionine + 2 5'-Deoxyadenosine + 2 Oxidized [2Fe-2S] ferredoxin (R12423, EC 2.8.1.8). Catalysed by lipoyl synthase: PKNH_1256700 (7322246).
(3) From the substrate of step 1: Octanoyl-[acp] <=> [Glycine cleavage system H]-N6-octanoyl-L-lysine. Reaction R12428. No gene is listed for this step.
(4) [Glycine cleavage system H]-N6-octanoyl-L-lysine <=> Dihydrolipoylprotein. [Glycine cleavage system H]-N6-octanoyl-L-lysine + [Fe-S] cluster scaffold protein carrying a [4Fe-4S]2+ cluster + 2 S-Adenosyl-L-methionine + 2 Reduced [2Fe-2S] ferredoxin + 8 H+ <=> Dihydrolipoylprotein + [Fe-S] cluster scaffold protein + 2 Hydrogen sulfide + 4 Fe2+ + 2 L-Methionine + 2 5'-Deoxyadenosine + 2 Oxidized [2Fe-2S] ferredoxin (R12424, EC 2.8.1.8). Catalysed by lipoyl synthase: PKNH_1256700.

UDP-GlcNAc biosynthesis, eukaryotes, Fru-6P => UDP-GlcNAc (module M00892, partly present)
(1) D-Fructose 6-phosphate <=> D-Glucosamine 6-phosphate. L-Glutamine + D-Fructose 6-phosphate <=> L-Glutamate + D-Glucosamine 6-phosphate (R00768, EC 2.6.1.16). Catalysed by glutamine---fructose-6-phosphate transaminase (isomerizing): PKNH_0609600 (7319777).
(2) D-Glucosamine 6-phosphate <=> N-Acetyl-D-glucosamine 6-phosphate. Reaction R02058. No gene is listed for this step.
(3) N-Acetyl-D-glucosamine 6-phosphate <=> N-Acetyl-alpha-D-glucosamine 1-phosphate (R08193, EC 5.4.2.3). Catalysed by phosphoacetylglucosamine mutase: PKNH_0927900 (7320939).
(4) N-Acetyl-alpha-D-glucosamine 1-phosphate <=> UDP-N-acetyl-alpha-D-glucosamine. UTP + N-Acetyl-alpha-D-glucosamine 1-phosphate <=> Diphosphate + UDP-N-acetyl-alpha-D-glucosamine (R00416, EC 2.7.7.23). Catalysed by UDP-N-acetylglucosamine/UDP-N-acetylgalactosamine diphosphorylase: PKNH_1257800 (7322257).

Proline metabolism (module M00972, partly present)
(1) L-Ornithine <=> L-Glutamate 5-semialdehyde. L-Ornithine + 2-Oxoglutarate <=> L-Glutamate 5-semialdehyde + L-Glutamate (R00667, EC 2.6.1.13). Catalysed by ornithine--oxo-acid transaminase: PKNH_1141400 (7321625).
(2) L-Glutamate 5-semialdehyde <=> (S)-1-Pyrroline-5-carboxylate. L-Glutamate 5-semialdehyde <=> (S)-1-Pyrroline-5-carboxylate + H2O (R03314). Non-enzymatic.
(3) (S)-1-Pyrroline-5-carboxylate <=> L-Proline. L-Proline + NAD+ <=> (S)-1-Pyrroline-5-carboxylate + NADH + H+ (R01248, EC 1.5.1.2). Catalysed by pyrroline-5-carboxylate reductase: PKNH_1113600 (7321814). Alternatively: L-Proline + NADP+ <=> (S)-1-Pyrroline-5-carboxylate + NADPH + H+ (R01251, EC 1.5.1.2). Catalysed by pyrroline-5-carboxylate reductase: PKNH_1113600.
(4) L-Proline <=> (S)-1-Pyrroline-5-carboxylate. Reaction R01253. No gene is listed for this step.

Inositol phosphate metabolism, PI=> PIP2 => Ins(1,4,5)P3 => Ins(1,3,4,5)P4 (module M00130, partly present)
(1) 1-Phosphatidyl-D-myo-inositol <=> 1-Phosphatidyl-1D-myo-inositol 4-phosphate. ATP + 1-Phosphatidyl-D-myo-inositol <=> ADP + 1-Phosphatidyl-1D-myo-inositol 4-phosphate (R03361, EC 2.7.1.67). Catalysed by phosphatidylinositol 4-kinase A: PKNH_0512600 (7319357); phosphatidylinositol 4-kinase B: PKNH_1023800 (7321086).
(2) 1-Phosphatidyl-1D-myo-inositol 4-phosphate <=> 1-Phosphatidyl-D-myo-inositol 4,5-bisphosphate. ATP + 1-Phosphatidyl-1D-myo-inositol 4-phosphate <=> ADP + 1-Phosphatidyl-D-myo-inositol 4,5-bisphosphate (R03469, EC 2.7.1.68). Catalysed by 1-phosphatidylinositol-4-phosphate 5-kinase: PKNH_0203300 (7318576).
(3) 1-Phosphatidyl-D-myo-inositol 4,5-bisphosphate <=> D-myo-Inositol 1,4,5-trisphosphate. Reaction R03435. No gene is listed for this step.
(4) D-myo-Inositol 1,4,5-trisphosphate <=> 1D-myo-Inositol 1,3,4,5-tetrakisphosphate. Reaction R03433. No gene is listed for this step.

Glutathione biosynthesis, glutamate => glutathione (module M00118, partly present)
(1) L-Glutamate <=> gamma-L-Glutamyl-L-cysteine. ATP + L-Glutamate + L-Cysteine <=> ADP + Orthophosphate + gamma-L-Glutamyl-L-cysteine (R00894, EC 6.3.2.2). Catalysed by glutamate---cysteine ligase catalytic subunit: PKNH_0716900 (7319914).
(2) gamma-L-Glutamyl-L-cysteine <=> Glutathione. ATP + gamma-L-Glutamyl-L-cysteine + Glycine <=> ADP + Orthophosphate + Glutathione (R00497, EC 6.3.2.3). Catalysed by glutathione synthase: PKNH_0111100 (7318460).

Phosphatidylcholine (PC) biosynthesis, choline => PC (module M00090, partly present)
(1) Choline <=> Choline phosphate. ATP + Choline <=> ADP + Choline phosphate (R01021, EC 2.7.1.32). Catalysed by choline kinase: PKNH_1356300 (7322737).
(2) Choline phosphate <=> CDP-choline. CTP + Choline phosphate <=> Diphosphate + CDP-choline (R01890, EC 2.7.7.15). Catalysed by choline-phosphate cytidylyltransferase: PKNH_1417300 (7323572).
(3) CDP-choline <=> Phosphatidylcholine. Reaction R01321. No gene is listed for this step.

Phosphatidylethanolamine (PE) biosynthesis, PA => PS => PE (module M00093, partly present)
(1) Phosphatidate <=> CDP-diacylglycerol. CTP + Phosphatidate <=> Diphosphate + CDP-diacylglycerol (R01799, EC 2.7.7.41). Catalysed by phosphatidate cytidylyltransferase: PKNH_1348400 (7322891).
(2) CDP-diacylglycerol <=> Phosphatidylserine. Reaction R01800. No gene is listed for this step.
(3) Phosphatidylserine <=> Phosphatidylethanolamine. Phosphatidylserine <=> Phosphatidylethanolamine + CO2 (R02055, EC 4.1.1.65). Catalysed by phosphatidylserine decarboxylase: PKNH_0726300 (7320008).

Further reactions
- 3-Oxohexanoyl-CoA <=> Butanoyl-CoA + Acetyl-CoA. Acetyl-CoA + Butanoyl-CoA <=> CoA + 3-Oxohexanoyl-CoA (R01177, EC 2.3.1.9). Catalysed by acetyl-CoA C-acetyltransferase: PKNH_1231200 (7322406).
- Acetoacetyl-CoA <=> Acetyl-CoA. 2 Acetyl-CoA <=> CoA + Acetoacetyl-CoA (R00238, EC 2.3.1.9). Catalysed by acetyl-CoA C-acetyltransferase: PKNH_1231200.
- Dolichyl phosphate <=> N-Acetyl-D-glucosaminyldiphosphodolichol. UDP-N-acetyl-alpha-D-glucosamine + Dolichyl phosphate <=> UMP + N-Acetyl-D-glucosaminyldiphosphodolichol (R05969, EC 2.7.8.15). Catalysed by UDP-N-acetylglucosamine--dolichyl-phosphate N-acetylglucosaminephosphotransferase: PKNH_0819600 (7320181).
- N-Acetyl-D-glucosaminyldiphosphodolichol <=> N,N'-Chitobiosyldiphosphodolichol. UDP-N-acetyl-D-glucosamine + N-Acetyl-D-glucosaminyldiphosphodolichol <=> UDP + N,N'-Chitobiosyldiphosphodolichol (R05970, EC 2.4.1.141). Catalysed by beta-1,4-N-acetylglucosaminyltransferase: PKNH_0112500 (7318474); beta-1,4-N-acetylglucosaminyltransferase: PKNH_0409600 (7319227).
- 2-Oxoglutarate <=> L-Glutamate. L-Glutamate + NADP+ + H2O <=> 2-Oxoglutarate + Ammonia + NADPH + H+ (R00248, EC 1.4.1.4). Catalysed by glutamate dehydrogenase (NADP+): PKNH_1328000 (7322696), PKNH_1341600 (7322984).
- D-Erythrose 4-phosphate + Glycerone phosphate <=> Sedoheptulose 1,7-bisphosphate. Sedoheptulose 1,7-bisphosphate <=> Glycerone phosphate + D-Erythrose 4-phosphate (R01829, EC 4.1.2.13). Catalysed by fructose-bisphosphate aldolase, class I: PKNH_1237500.
- 7,8-Dihydroneopterin 3'-triphosphate <=> 7,8-Dihydroneopterin. 7,8-Dihydroneopterin 3'-triphosphate + 3 H2O <=> 7,8-Dihydroneopterin + 3 Orthophosphate (R04620, EC 3.1.3.1). Catalysed by alkaline phosphatase D: PKNH_0710300 (7320124).
- S-Adenosylmethioninamine <=> 5'-Methylthioadenosine. S-Adenosylmethioninamine + Putrescine <=> 5'-Methylthioadenosine + Spermidine (R01920, EC 2.5.1.16). Catalysed by spermidine synthase: PKNH_0927000 (7320930).
- 1-(5'-Phosphoribosyl)-5-amino-4-(N-succinocarboxamide)-imidazole <=> 1-(5'-Phosphoribosyl)-5-amino-4-imidazolecarboxamide. 1-(5'-Phosphoribosyl)-5-amino-4-(N-succinocarboxamide)-imidazole <=> Fumarate + 1-(5'-Phosphoribosyl)-5-amino-4-imidazolecarboxamide (R04559, EC 4.3.2.2). Catalysed by adenylosuccinate lyase: PKNH_0414300.
- Glycine <=> L-Serine. 5,10-Methylenetetrahydrofolate + Glycine + H2O <=> Tetrahydrofolate + L-Serine (R00945, EC 2.1.2.1). Catalysed by glycine hydroxymethyltransferase: PKNH_1455300 (7323229).
- Uridine <=> alpha-D-Ribose 1-phosphate. Uridine + Orthophosphate <=> Uracil + alpha-D-Ribose 1-phosphate (R01876, EC 2.4.2.3). Catalysed by uridine phosphorylase: PKNH_1019800 (7321288).
- FMN <=> FAD. ATP + FMN <=> Diphosphate + FAD (R00161, EC 2.7.7.2). Catalysed by FAD synthetase: PKNH_0815100 (7320224).
- 1-Phosphatidyl-D-myo-inositol <=> (GlcNAc)1 (Ino-P)1. UDP-N-acetyl-D-glucosamine + 1-Phosphatidyl-D-myo-inositol <=> UDP + G00143 (R05916, EC 2.4.1.198). Catalysed by phosphatidylinositol N-acetylglucosaminyltransferase subunit A: PKNH_0617200 (7319653); phosphatidylinositol N-acetylglucosaminyltransferase subunit C: PKNH_0709000 (7320111); phosphatidylinositol N-acetylglucosaminyltransferase subunit P: PKNH_0734000 (7320079).
- (GlcNAc)1 (Ino-P)1 <=> (GlcN)1 (Ino-P)1. G00143 + H2O <=> G00144 + Acetate (R05917, EC 3.5.1.89). Catalysed by N-acetylglucosaminylphosphatidylinositol deacetylase: PKNH_1125500 (62348151).
- (GlcN)1 (Ino-P)1 <=> (GlcN)1 (Ino(acyl)-P)1. G00144 + Palmitoyl-CoA <=> G00145 + CoA (R05918, EC 2.3.-.-). Catalysed by glucosaminylphosphatidylinositol acyltransferase: PKNH_1134700 (7321435).
- (GlcN)1 (Ino(acyl)-P)1 <=> (GlcN)1 (Ino(acyl)-P)1 (Man)1. Dolichyl phosphate D-mannose + G00145 <=> Dolichyl phosphate + G00146 (R05919, EC 2.4.1.-). Catalysed by GPI mannosyltransferase 1 subunit M: PKNH_1311000 (7322595).
- (GlcN)1 (Ino(acyl)-P)1 (Man)1 <=> (GlcN)1 (Ino(acyl)-P)1 (Man)2. G00146 + Dolichyl phosphate D-mannose <=> G13128 + Dolichyl phosphate (R12350, EC 2.4.1.-). Catalysed by GPI mannosyltransferase 2: PKNH_1467000 (7323661).
- (GlcN)1 (Ino(acyl)-P)1 (Man)2 (EtN)1 (P)1 <=> (GlcN)1 (Ino(acyl)-P)1 (Man)3 (EtN)1 (P)1. Dolichyl phosphate D-mannose + G00148 <=> Dolichyl phosphate + G00149 (R05922, EC 2.4.1.-). Catalysed by GPI mannosyltransferase 3: PKNH_1259800 (7322430).
- 2-Methoxy-6-all-trans-polyprenyl-1,4-benzoquinol <=> 5-Methoxy-2-methyl-3-(all-trans-polyprenyl)benzene-1,4-diol. S-Adenosyl-L-methionine + 2-Methoxy-6-all-trans-polyprenyl-1,4-benzoquinol <=> S-Adenosyl-L-homocysteine + 5-Methoxy-2-methyl-3-(all-trans-polyprenyl)benzene-1,4-diol (R09737, EC 2.1.1.201). Catalysed by 2-methoxy-6-polyprenyl-1,4-benzoquinol methylase: PKNH_0416000 (7319290).
- Coproporphyrinogen III <=> Coproporphyrin III. Coproporphyrinogen III + 3 Oxygen <=> Coproporphyrin III + 3 Hydrogen peroxide (R04178, EC 1.3.3.15). Catalysed by protoporphyrinogen/coproporphyrinogen III oxidase: PKNH_0612500.
- Coproporphyrin III <=> Fe-coproporphyrin III. Fe-coproporphyrin III + 2 H+ <=> Coproporphyrin III + Fe2+ (R11329, EC 4.99.1.9). Catalysed by protoporphyrin/coproporphyrin ferrochelatase: PKNH_1106400.
- Deamino-NAD+ <=> NAD+. ATP + Deamino-NAD+ + L-Glutamine + H2O <=> AMP + Diphosphate + NAD+ + L-Glutamate (R00257, EC 6.3.5.1). Catalysed by NAD+ synthase (glutamine-hydrolysing): PKNH_0724800 (7319993).
- 3-Methoxy-4-hydroxy-5-polyprenylbenzoate <=> 2-Polyprenyl-6-methoxyphenol. 3-Methoxy-4-hydroxy-5-polyprenylbenzoate <=> 2-Polyprenyl-6-methoxyphenol + CO2 (R08772, EC 4.1.1.130). Catalysed by 4-hydroxy-3-methoxy-5-polyprenylbenzoate decarboxylase: PKNH_0909900 (7320684).
- 4-Methyl-2-oxopentanoate + Thiamin diphosphate <=> 3-Methyl-1-hydroxybutyl-ThPP + CO2 (R07601, EC 1.2.4.4). Catalysed by 2-oxoisovalerate dehydrogenase E1 component subunit alpha: PKNH_1413300 (7323532); 2-oxoisovalerate dehydrogenase E1 component subunit beta: PKNH_1029000 (7321029).
- 3-Methyl-1-hydroxybutyl-ThPP + Enzyme N6-(lipoyl)lysine <=> [Dihydrolipoyllysine-residue (2-methylpropanoyl)transferase] S-(3-methylbutanoyl)dihydrolipoyllysine + Thiamin diphosphate (R07602, EC 1.2.4.4). Catalysed by 2-oxoisovalerate dehydrogenase E1 component subunit alpha: PKNH_1413300; 2-oxoisovalerate dehydrogenase E1 component subunit beta: PKNH_1029000.
- [Dihydrolipoyllysine-residue (2-methylpropanoyl)transferase] S-(3-methylbutanoyl)dihydrolipoyllysine <=> 3-Methylbutanoyl-CoA + Enzyme N6-(dihydrolipoyl)lysine. 3-Methylbutanoyl-CoA + Enzyme N6-(dihydrolipoyl)lysine <=> CoA + [Dihydrolipoyllysine-residue (2-methylpropanoyl)transferase] S-(3-methylbutanoyl)dihydrolipoyllysine (R04097, EC 2.3.1.168). Catalysed by 2-oxoisovalerate dehydrogenase E2 component (dihydrolipoyl transacylase): PKNH_0839400 (7320355).
- Glycine <=> 5-Aminolevulinate. Succinyl-CoA + Glycine <=> 5-Aminolevulinate + CoA + CO2 (R00830, EC 2.3.1.37). Catalysed by 5-aminolevulinate synthase: PKNH_1465700 (7323646).
- (R)-4'-Phosphopantothenoyl-L-cysteine <=> Pantetheine 4'-phosphate. (R)-4'-Phosphopantothenoyl-L-cysteine <=> Pantetheine 4'-phosphate + CO2 (R03269, EC 4.1.1.36). Catalysed by phosphopantothenoylcysteine decarboxylase: PKNH_0504300 (7319565).
- 5-O-(1-Carboxyvinyl)-3-phosphoshikimate <=> Chorismate. 5-O-(1-Carboxyvinyl)-3-phosphoshikimate <=> Chorismate + Orthophosphate (R01714, EC 4.2.3.5). Catalysed by chorismate synthase: PKNH_1127200 (7321363).
- Acetate <=> Acetyl-CoA. ATP + Acetate + CoA <=> AMP + Diphosphate + Acetyl-CoA (R00235, EC 6.2.1.1). Catalysed by acetyl-CoA synthetase: PKNH_1122000 (7321513).
- AMP <=> IMP. AMP + H2O <=> IMP + Ammonia (R00181, EC 3.5.4.6). Catalysed by AMP deaminase: PKNH_1271000 (7322499).
- IMP <=> Inosine. IMP + H2O <=> Inosine + Orthophosphate (R01126, EC 3.1.3.99, 3.1.3.-). Catalysed by IMP and pyridine-specific 5'-nucleotidase: PKNH_1305800 (7322805).
- Adenosine <=> Inosine. Adenosine + H2O <=> Inosine + Ammonia (R01560, EC 3.5.4.4). Catalysed by adenosine deaminase: PKNH_0614300 (7319624).
- Thiamine <=> Thiamin diphosphate. ATP + Thiamine <=> AMP + Thiamin diphosphate (R00619, EC 2.7.6.2). Catalysed by thiamine pyrophosphokinase: PKNH_0722300 (7319967).
- Allantoate <=> Urea. Allantoate + H2O <=> (S)-Ureidoglycolate + Urea (R02422, EC 3.5.3.4). Catalysed by allantoicase: PKNH_1241800 (7322071).
- 7,8-Dihydroneopterin 3'-triphosphate <=> 6-Pyruvoyltetrahydropterin. 7,8-Dihydroneopterin 3'-triphosphate <=> 6-Pyruvoyltetrahydropterin + Triphosphate (R04286, EC 4.2.3.12). Catalysed by dihydroneopterin triphosphate aldolase (PTPS-III) / 6-pyruvoyltetrahydropterin synthase: PKNH_1121800.
- Ammonia <=> L-Glutamine. ATP + L-Glutamate + Ammonia <=> ADP + Orthophosphate + L-Glutamine (R00253, EC 6.3.1.2). Catalysed by glutamine synthetase: PKNH_0720600 (7319950).
- L-Arginine <=> L-Ornithine + Urea. L-Arginine + H2O <=> L-Ornithine + Urea (R00551, EC 3.5.3.1). Catalysed by arginase: PKNH_0704300 (7319863).
- L-Tyrosine <=> 3-(4-Hydroxyphenyl)pyruvate. L-Tyrosine + 2-Oxoglutarate <=> 3-(4-Hydroxyphenyl)pyruvate + L-Glutamate (R00734, EC 2.6.1.1). Catalysed by aspartate aminotransferase, mitochondrial: PKNH_0416400.
- 3-Hydroxypropionyl-CoA <=> 3-Hydroxypropanoate. 3-Hydroxypropanoate + CoA <=> 3-Hydroxypropionyl-CoA + H2O (R03158, EC 3.1.2.4). Catalysed by 3-hydroxyisobutyryl-CoA hydrolase: PKNH_1460100 (7323594).
- D-4'-Phosphopantothenate <=> (R)-4'-Phosphopantothenoyl-L-cysteine. ATP + D-4'-Phosphopantothenate + L-Cysteine <=> AMP + Diphosphate + (R)-4'-Phosphopantothenoyl-L-cysteine (R04230, EC 6.3.2.51). Catalysed by phosphopantothenate---cysteine ligase (ATP): PKNH_0310500 (7318880).
- Dephospho-CoA <=> CoA. ATP + Dephospho-CoA <=> ADP + CoA (R00130, EC 2.7.1.24). Catalysed by dephospho-CoA kinase: PKNH_1238600 (7321971).
- 3-Dehydrosphinganine <=> Sphinganine. Sphinganine + NADP+ <=> 3-Dehydrosphinganine + NADPH + H+ (R02978, EC 1.1.1.102). Catalysed by 3-dehydrosphinganine reductase: PKNH_0307600 (7318905).
- N-Acetyl-alpha-D-galactosamine 1-phosphate <=> UDP-N-acetyl-D-galactosamine. UTP + N-Acetyl-alpha-D-galactosamine 1-phosphate <=> Diphosphate + UDP-N-acetyl-D-galactosamine (R10183, EC 2.7.7.83). Catalysed by UDP-N-acetylglucosamine/UDP-N-acetylgalactosamine diphosphorylase: PKNH_1257800.
- Testosterone <=> Dihydrotestosterone. Dihydrotestosterone + NADP+ <=> Testosterone + NADPH + H+ (R02497, EC 1.3.1.22). Catalysed by 3-oxo-5-alpha-steroid 4-dehydrogenase 3 / polyprenol reductase: PKNH_1225900 (7322354).
- 5-(2-Hydroxyethyl)-4-methylthiazole <=> 4-Methyl-5-(2-phosphooxyethyl)thiazole. ATP + 5-(2-Hydroxyethyl)-4-methylthiazole <=> ADP + 4-Methyl-5-(2-phosphooxyethyl)thiazole (R04448, EC 2.7.1.50). Catalysed by hydroxyethylthiazole kinase: PKNH_1459700 (7323590).
- Geranyl diphosphate <=> Dimethylallyl diphosphate + Isopentenyl diphosphate. Dimethylallyl diphosphate + Isopentenyl diphosphate <=> Diphosphate + Geranyl diphosphate (R01658, EC 2.5.1.1). Catalysed by farnesyl diphosphate synthase: PKNH_0926500 (7320925).
- trans,trans-Farnesyl diphosphate <=> Geranyl diphosphate + Isopentenyl diphosphate. Geranyl diphosphate + Isopentenyl diphosphate <=> Diphosphate + trans,trans-Farnesyl diphosphate (R02003, EC 2.5.1.10). Catalysed by farnesyl diphosphate synthase: PKNH_0926500.
- Phenylpyruvate <=> L-Phenylalanine. L-Phenylalanine + 2-Oxoglutarate <=> Phenylpyruvate + L-Glutamate (R00694, EC 2.6.1.1). Catalysed by aspartate aminotransferase, mitochondrial: PKNH_0416400.
- 1-Acylglycerol <=> Glycerol. 1-Acylglycerol + H2O <=> Glycerol + Fatty acid (R01351, EC 3.1.1.23). Catalysed by acylglycerol lipase: PKNH_1324900 (7319377), PKNH_0516400 (7319423).
- D-Glucuronate 1-phosphate <=> UDP-glucuronate. UTP + D-Glucuronate 1-phosphate <=> Diphosphate + UDP-glucuronate (R01381, EC 2.7.7.64). Catalysed by UDP-sugar pyrophosphorylase: PKNH_1015800.
- D-Glucose 1-phosphate <=> D-Glucose 6-phosphate (R08639, EC 5.4.2.2). Catalysed by phosphoglucomutase: PKNH_0812300.
- beta-L-Arabinose 1-phosphate <=> UDP-L-arabinose. UTP + beta-L-Arabinose 1-phosphate <=> Diphosphate + UDP-L-arabinose (R03077, EC 2.7.7.64). Catalysed by UDP-sugar pyrophosphorylase: PKNH_1015800.
- Hexadecanoic acid <=> Palmitoyl-CoA. ATP + Hexadecanoic acid + CoA <=> AMP + Palmitoyl-CoA + Diphosphate (R01280, EC 6.2.1.3). Catalysed by long-chain-fatty-acid---CoA ligase: PKNH_0405800 (7319170), PKNH_1007700 (7321166), PKNH_1458600 (7323217).
- Ubiquinone + Succinate <=> Ubiquinol + Fumarate (R13223, EC 1.3.5.1). Catalysed by succinate dehydrogenase (ubiquinone) flavoprotein subunit: PKNH_0619600; succinate dehydrogenase (ubiquinone) iron-sulfur subunit: PKNH_1432200.
- D-Ribose 5-phosphate <=> 5-Phospho-alpha-D-ribose 1-diphosphate. ATP + D-Ribose 5-phosphate <=> AMP + 5-Phospho-alpha-D-ribose 1-diphosphate (R01049, EC 2.7.6.1). Catalysed by ribose-phosphate pyrophosphokinase: PKNH_1200800 (7322517), PKNH_1203700 (7322546).
- (Glc)3 (GlcNAc)2 (Man)9 (PP-Dol)1 + Protein asparagine <=> Dolichyl diphosphate + (Glc)3 (GlcNAc)2 (Man)9 (Asn)1. Protein asparagine + G00008 <=> Dolichyl diphosphate + G00009 (R05976, EC 2.4.99.18). Catalysed by dolichyl-diphosphooligosaccharide---protein glycosyltransferase subunit 4: PKNH_1452550 (62348267); dolichyl-diphosphooligosaccharide---protein glycosyltransferase: PKNH_0914300 (7320729); dolichyl-diphosphooligosaccharide---protein glycosyltransferase subunit DAD1/OST2: PKNH_0211400 (7318681); dolichyl-diphosphooligosaccharide---protein glycosyltransferase subunit DDOST/WBP1: PKNH_0717600 (7319921).
- D-Ribose 5-phosphate + D-Glyceraldehyde 3-phosphate + L-Glutamine <=> Pyridoxal phosphate. D-Ribose 5-phosphate + D-Glyceraldehyde 3-phosphate + L-Glutamine <=> Pyridoxal phosphate + L-Glutamate + 3 H2O + Orthophosphate (R10089, EC 4.3.3.6). Catalysed by pyridoxal 5'-phosphate synthase pdxS subunit: PKNH_1129000 (7321380); pyridoxal 5'-phosphate synthase pdxT subunit: PKNH_0913900 (7320725).
- 2-Oxoadipate <=> Glutaryl-CoA. 2-Oxoadipate + CoA + NAD+ <=> Glutaryl-CoA + CO2 + NADH + H+ (R01933, EC 1.2.1.-). Catalysed by dihydrolipoyl dehydrogenase: PKNH_0504500, PKNH_1451700; 2-oxoglutarate dehydrogenase E2 component (dihydrolipoamide succinyltransferase): PKNH_1421400.
- Malonyl-[acyl-carrier protein] + Hexadecanoyl-[acp] <=> 3-Oxostearoyl-[acp]. Hexadecanoyl-[acp] + Malonyl-[acyl-carrier protein] <=> 3-Oxostearoyl-[acp] + Acyl-carrier protein + CO2 (R07762, EC 2.3.1.179, 2.3.1.199). Catalysed by 3-oxoacyl-[acyl-carrier-protein] synthase II: PKNH_1123500; elongation of very long chain fatty acids protein 6: PKNH_0204500 (7318588).
- 3-Oxostearoyl-[acp] <=> (3R)-3-Hydroxyoctadecanoyl-[acyl-carrier protein]. 3-Oxostearoyl-[acp] + NADPH + H+ <=> (3R)-3-Hydroxyoctadecanoyl-[acyl-carrier protein] + NADP+ (R07763, EC 1.1.1.100). Catalysed by 3-oxoacyl-[acyl-carrier protein] reductase: PKNH_0720900.
- (3R)-3-Hydroxyoctadecanoyl-[acyl-carrier protein] <=> (2E)-Octadecenoyl-[acp]. (3R)-3-Hydroxyoctadecanoyl-[acyl-carrier protein] <=> (2E)-Octadecenoyl-[acp] + H2O (R07764, EC 2.3.1.-, 4.2.1.-). Catalysed by 3-hydroxyacyl-[acyl-carrier-protein] dehydratase: PKNH_1205800.
- (2E)-Octadecenoyl-[acp] <=> Octadecanoyl-[acyl-carrier protein]. (2E)-Octadecenoyl-[acp] + NADH + H+ <=> Octadecanoyl-[acyl-carrier protein] + NAD+ (R07765, EC 1.3.1.9). Catalysed by enoyl-[acyl-carrier protein] reductase I: PKNH_1134900.
- Octanoic acid <=> [Lipoyl-carrier protein E2]-N6-octanoyl-L-lysine. ATP + Octanoic acid + Lipoyl-carrier protein E2 <=> [Lipoyl-carrier protein E2]-N6-octanoyl-L-lysine + AMP + Diphosphate (R12429, EC 6.3.1.20). Catalysed by lipoate---protein ligase: PKNH_1415200 (7323551).
- Palmitoyl-CoA + Retinol <=> CoA + Retinyl palmitate (R02367, EC 2.3.1.76). Catalysed by diacylglycerol O-acyltransferase 1: PKNH_0818500.
- Links Retinol and Retinyl ester. Acyl-CoA + Retinol <=> CoA + Retinyl ester (R02366, EC 2.3.1.76). Catalysed by diacylglycerol O-acyltransferase 1: PKNH_0818500.
- 11-cis-Retinol <=> 11-cis-Retinyl palmitate. Palmitoyl-CoA + 11-cis-Retinol <=> CoA + 11-cis-Retinyl palmitate (R08381, EC 2.3.1.76). Catalysed by diacylglycerol O-acyltransferase 1: PKNH_0818500.
- CoA <=> Acyl-carrier protein. CoA + Apo-[acyl-carrier protein] <=> Adenosine 3',5'-bisphosphate + Acyl-carrier protein (R01625, EC 2.7.8.7). Catalysed by holo-[acyl-carrier protein] synthase: PKNH_0513000 (7319361).
- Malonyl-CoA <=> Very-long-chain 3-oxoacyl-CoA. Very-long-chain acyl-CoA + Malonyl-CoA <=> Very-long-chain 3-oxoacyl-CoA + CO2 + CoA (R10825, EC 2.3.1.199). Catalysed by elongation of very long chain fatty acids protein 6: PKNH_0204500; elongation of very long chain fatty acids protein 4: PKNH_1144300 (7321656).
- Carnosine <=> beta-Alanyl-N(pi)-methyl-L-histidine. S-Adenosyl-L-methionine + Carnosine <=> S-Adenosyl-L-homocysteine + beta-Alanyl-N(pi)-methyl-L-histidine (R02144, EC 2.1.1.22). Catalysed by carnosine N-methyltransferase: PKNH_0833400 (7320300).
- Propanoyl-CoA <=> Enzyme N6-(S-propyldihydrolipoyl)lysine. Propanoyl-CoA + Enzyme N6-(dihydrolipoyl)lysine <=> CoA + Enzyme N6-(S-propyldihydrolipoyl)lysine (R10998, EC 2.3.1.168). Catalysed by 2-oxoisovalerate dehydrogenase E2 component (dihydrolipoyl transacylase): PKNH_0839400.
- L-Glutamate <=> L-Glutamine. L-Glutamine + H2O <=> L-Glutamate + Ammonia (R00256, EC 6.3.5.5). Catalysed by carbamoyl-phosphate synthase: PKNH_1408600.
- 2-Oxoglutarate <=> L-Glutamate. 2 L-Glutamate + NAD+ <=> L-Glutamine + 2-Oxoglutarate + NADH + H+ (R00093, EC 1.4.1.14). Catalysed by glutamate synthase (NADH): PKNH_0421900 (7322639).
- 2-Oxoglutarate <=> L-Glutamate. L-Glutamate + NAD+ + H2O <=> 2-Oxoglutarate + Ammonia + NADH + H+ (R00243, EC 1.4.1.2). Catalysed by glutamate dehydrogenase: PKNH_0116900 (7318397).
- (4R)-4-Hydroxy-2-oxoglutarate <=> L-erythro-4-Hydroxyglutamate. L-erythro-4-Hydroxyglutamate + 2-Oxoglutarate <=> (4R)-4-Hydroxy-2-oxoglutarate + L-Glutamate (R05052, EC 2.6.1.1). Catalysed by aspartate aminotransferase, mitochondrial: PKNH_0416400.
- Pyridoxine <=> Pyridoxine phosphate. ATP + Pyridoxine <=> ADP + Pyridoxine phosphate (R01909, EC 2.7.1.35). Catalysed by pyridoxine kinase: PKNH_1134000 (7321428).
- Acetate <=> Acetyl adenylate. ATP + Acetate <=> Diphosphate + Acetyl adenylate (R00316, EC 6.2.1.1). Catalysed by acetyl-CoA synthetase: PKNH_1122000.
- Acetyl adenylate <=> Acetyl-CoA. Acetyl adenylate + CoA <=> AMP + Acetyl-CoA (R00236, EC 6.2.1.1). Catalysed by acetyl-CoA synthetase: PKNH_1122000.
- Acetyl phosphate <=> Acetate. Acetyl phosphate + H2O <=> Acetate + Orthophosphate (R00317, EC 3.6.1.7). Catalysed by acylphosphatase: PKNH_0909200 (7320677).
- Pyruvate <=> Acetyl-CoA. Pyruvate + CoA + NAD+ <=> Acetyl-CoA + CO2 + NADH + H+ (R00209, EC 1.2.1.104). Catalysed by pyruvate dehydrogenase E1 component subunit alpha: PKNH_0922300 (7321023); pyruvate dehydrogenase E1 component subunit beta: PKNH_1235800 (7321944); dihydrolipoyl dehydrogenase: PKNH_0504500, PKNH_1451700; pyruvate dehydrogenase E2 component (dihydrolipoyllysine-residue acetyltransferase): PKNH_0605000 (7319731).
- L-Cysteate <=> 3-Sulfopyruvate. L-Cysteate + 2-Oxoglutarate <=> 3-Sulfopyruvate + L-Glutamate (R02433, EC 2.6.1.1). Catalysed by aspartate aminotransferase, mitochondrial: PKNH_0416400.
- Pyruvate <=> Mercaptopyruvate. Mercaptopyruvate + Thioredoxin <=> Hydrogen sulfide + Pyruvate + Thioredoxin disulfide (R03105, EC 2.8.1.2). Catalysed by thiosulfate/3-mercaptopyruvate sulfurtransferase: PKNH_1306400 (62348189).
- Mercaptopyruvate <=> L-Cysteine. L-Cysteine + 2-Oxoglutarate <=> Mercaptopyruvate + L-Glutamate (R00895, EC 2.6.1.3). Catalysed by cysteine transaminase: PKNH_0509100 (7319323), PKNH_0840400 (7320365).
- 3-Sulfinylpyruvate <=> 3-Sulfino-L-alanine. 3-Sulfino-L-alanine + 2-Oxoglutarate <=> 3-Sulfinylpyruvate + L-Glutamate (R02619, EC 2.6.1.1). Catalysed by aspartate aminotransferase, mitochondrial: PKNH_0416400.
- L-Cysteine + [Enzyme]-cysteine <=> [Enzyme]-S-sulfanylcysteine. [Enzyme]-cysteine + L-Cysteine <=> [Enzyme]-S-sulfanylcysteine + L-Alanine (R07460, EC 2.8.1.7). Catalysed by cysteine desulfurase: PKNH_0211800 (7318685).
- Mercaptopyruvate <=> L-Cysteine. L-Cysteine + 2-Oxoglutarate <=> Mercaptopyruvate + Glutamate (R00896, EC 2.6.1.1). Catalysed by aspartate aminotransferase, mitochondrial: PKNH_0416400.
